Slophii42_110 (maureencarey/paradigm): Intracellular demand
Organism: an organism or community that the file does not name
1 reaction.
The model file names no subsystems; reactions are grouped by the subsystem or pathway that their identifiers have in BiGG, VMH, KEGG or MetaCyc, so a group may be only a fragment of its pathway.

Boundary reactions, cytoplasm, leaves the system: biomass.